# Metabolic pathways - Limosilactobacillus vaginalis (part 3 of 3)
KEGG pathway lva01100
Organism: Limosilactobacillus vaginalis (Prokaryotes > Bacteria > Bacilli > Limosilactobacillus)
Derived from the reference map by orthology, which does not show that the pathway is active here.

Further reactions:
1-(5'-Phosphoribosyl)-5-amino-4-imidazolecarboxamide <=> 5-Amino-4-imidazolecarboxyamide. 1-(5'-Phosphoribosyl)-5-amino-4-imidazolecarboxamide + Diphosphate <=> 5-Amino-4-imidazolecarboxyamide + 5-Phospho-alpha-D-ribose 1-diphosphate (R04378, EC 2.4.2.7). Catalysed by adenine phosphoribosyltransferase: LV515_03305.
IMP <=> Hypoxanthine. IMP + Diphosphate <=> Hypoxanthine + 5-Phospho-alpha-D-ribose 1-diphosphate (R01132, EC 2.4.2.8). Catalysed by hypoxanthine phosphoribosyltransferase: hpt.
IMP <=> GMP. IMP + Ammonia + NADP+ <=> GMP + NADPH + H+ (R01134, EC 1.7.1.7). Catalysed by GMP reductase: LV515_00325.
Dimethylallyl diphosphate <=> tRNA containing 6-isopentenyladenosine. Dimethylallyl diphosphate + tRNA adenine <=> Diphosphate + tRNA containing 6-isopentenyladenosine (R01122, EC 2.5.1.75). Catalysed by tRNA dimethylallyltransferase: miaA (LV515_05790).
D-Fructose <=> D-Fructose 6-phosphate. ATP + D-Fructose <=> ADP + D-Fructose 6-phosphate (R00760, EC 2.7.1.4). Catalysed by fructokinase: LV515_00860.
alpha-D-Glucose <=> beta-D-Glucose (R01602, EC 5.1.3.3). Catalysed by aldose 1-epimerase: LV515_07915.
beta-D-Glucose <=> beta-D-Glucose 6-phosphate. ATP + beta-D-Glucose <=> ADP + beta-D-Glucose 6-phosphate (R01600, EC 2.7.1.2). Catalysed by glucokinase: LV515_05805.
Uracil <=> Cytosine. Cytosine + H2O <=> Uracil + Ammonia (R00974, EC 3.5.4.1). Catalysed by cytosine/creatinine deaminase: codA (LV515_01220).
CDP <=> CMP. ATP + CMP <=> ADP + CDP (R00512, EC 2.7.4.25). Catalysed by CMP/dCMP kinase: LV515_03940.
dUDP <=> dUMP. ATP + dUMP <=> ADP + dUDP (R02098, EC 2.7.4.9). Catalysed by dTMP kinase: LV515_01690.
dUMP <=> dCMP. dCMP + H2O <=> dUMP + Ammonia (R01663, EC 3.5.4.12). Catalysed by dCMP deaminase: LV515_03220.
dUTP <=> UTP. UTP + Formate <=> dUTP + CO2 + H2O (R11635, EC 1.1.98.6). Catalysed by ribonucleoside-triphosphate reductase (formate): nrdD.
CTP <=> dCTP. CTP + Formate <=> dCTP + CO2 + H2O (R11636, EC 1.1.98.6). Catalysed by ribonucleoside-triphosphate reductase (formate): nrdD.
L-Serine <=> 5,10-Methylenetetrahydromethanopterin. L-Serine + 5,6,7,8-Tetrahydromethanopterin <=> 5,10-Methylenetetrahydromethanopterin + Glycine + H2O (R09099, EC 2.1.2.1). Catalysed by glycine hydroxymethyltransferase: LV515_08050.
Uroporphyrinogen I <=> Coproporphyrinogen I. Uroporphyrinogen I <=> Coproporphyrinogen I + 4 CO2 (R04972, EC 4.1.1.37). Catalysed by uroporphyrinogen decarboxylase: LV515_03690.
Hydroxyproline <=> L-1-Pyrroline-3-hydroxy-5-carboxylate. Hydroxyproline + NAD+ <=> L-1-Pyrroline-3-hydroxy-5-carboxylate + NADH + H+ (R03291, EC 1.5.1.2). Catalysed by pyrroline-5-carboxylate reductase: proC.
Hydroxyproline <=> L-1-Pyrroline-3-hydroxy-5-carboxylate. Hydroxyproline + NADP+ <=> L-1-Pyrroline-3-hydroxy-5-carboxylate + NADPH + H+ (R03293, EC 1.5.1.2). Catalysed by pyrroline-5-carboxylate reductase: proC.
alpha-D-Ribose 1-phosphate <=> D-Ribose 5-phosphate (R01057, EC 5.4.2.2, 5.4.2.7). Catalysed by phosphoglucomutase: LV515_01885; phosphopentomutase: LV515_00510.
UMP <=> Uracil. UMP + Diphosphate <=> Uracil + 5-Phospho-alpha-D-ribose 1-diphosphate (R00966, EC 2.4.2.9). Catalysed by uracil phosphoribosyltransferase: LV515_02240; pyrimidine operon attenuation protein / uracil phosphoribosyltransferase: pyrR (LV515_00340).
Thiamin diphosphate <=> Thiamin monophosphate. Thiamin diphosphate + H2O <=> Thiamin monophosphate + Orthophosphate (R00615, EC 3.6.1.-). Catalysed by ribosome biogenesis GTPase / thiamine phosphate phosphatase: rsgA.
Thiamin diphosphate <=> Thiamin triphosphate. Thiamin diphosphate + ADP <=> Thiamin triphosphate + AMP (R11319, EC 2.7.4.3). Catalysed by adenylate kinase: LV515_07490.
Inositol 1-phosphate <=> myo-Inositol. Inositol 1-phosphate + H2O <=> myo-Inositol + Orthophosphate (R01185, EC 3.1.3.25). Catalysed by myo-inositol-1(or 4)-monophosphatase: LV515_03180.
Menaquinone <=> Menaquinol. Menaquinone + H+ + NADH <=> Menaquinol + NAD+ (R02964, EC 1.6.5.2). Catalysed by NAD(P)H dehydrogenase (quinone): LV515_09160.
2-Polyprenyl-6-methoxy-1,4-benzoquinone <=> 2-Polyprenyl-3-methyl-6-methoxy-1,4-benzoquinone. 2-Polyprenyl-6-methoxy-1,4-benzoquinone + S-Adenosyl-L-methionine <=> 2-Polyprenyl-3-methyl-6-methoxy-1,4-benzoquinone + S-Adenosyl-L-homocysteine (R08774). Catalysed by demethylmenaquinone methyltransferase / 2-methoxy-6-polyprenyl-1,4-benzoquinol methylase: ubiE.
Links Ubiquinol and Ubiquinone. 2 Ubiquinol + Oxygen + 4 H+ <=> 2 Ubiquinone + 2 H2O + 4 H+ (R11325, EC 7.1.1.7). Catalysed by cytochrome bd ubiquinol oxidase subunit I: LV515_02460; cytochrome bd ubiquinol oxidase subunit II: cydB (LV515_02465).
UDP-N-acetylmuramoyl-L-alanyl-gamma-D-glutamyl-meso-2,6-diaminopimelate <=> UDP-N-acetylmuramoyl-L-alanyl-D-glutamyl-6-carboxy-L-lysyl-D-alanyl-D-alanine. ATP + UDP-N-acetylmuramoyl-L-alanyl-gamma-D-glutamyl-meso-2,6-diaminopimelate + D-Alanyl-D-alanine <=> ADP + Orthophosphate + UDP-N-acetylmuramoyl-L-alanyl-D-glutamyl-6-carboxy-L-lysyl-D-alanyl-D-alanine (R04617, EC 6.3.2.10). Catalysed by UDP-N-acetylmuramoyl-tripeptide--D-alanyl-D-alanine ligase: murF (LV515_01170).
UDP-N-acetylmuramoyl-L-alanyl-D-glutamyl-6-carboxy-L-lysyl-D-alanyl-D-alanine <=> Undecaprenyl-diphospho-N-acetylmuramoyl-L-alanyl-D-glutamyl-meso-2,6-diaminopimeloyl-D-alanyl-D-alanine. UDP-N-acetylmuramoyl-L-alanyl-D-glutamyl-6-carboxy-L-lysyl-D-alanyl-D-alanine + di-trans,poly-cis-Undecaprenyl phosphate <=> UMP + Undecaprenyl-diphospho-N-acetylmuramoyl-L-alanyl-D-glutamyl-meso-2,6-diaminopimeloyl-D-alanyl-D-alanine (R05630, EC 2.7.8.13). Catalysed by phospho-N-acetylmuramoyl-pentapeptide-transferase: LV515_03005.
Undecaprenyl-diphospho-N-acetylmuramoyl-L-alanyl-D-glutamyl-meso-2,6-diaminopimeloyl-D-alanyl-D-alanine <=> Undecaprenyl-diphospho-N-acetylmuramoyl-(N-acetylglucosamine)-L-alanyl-D-glutamyl-meso-2,6-diaminopimeloyl-D-alanyl-D-alanine. Undecaprenyl-diphospho-N-acetylmuramoyl-L-alanyl-D-glutamyl-meso-2,6-diaminopimeloyl-D-alanyl-D-alanine + UDP-N-acetyl-alpha-D-glucosamine <=> Undecaprenyl-diphospho-N-acetylmuramoyl-(N-acetylglucosamine)-L-alanyl-D-glutamyl-meso-2,6-diaminopimeloyl-D-alanyl-D-alanine + UDP (R05032, EC 2.4.1.227). Catalysed by UDP-N-acetylglucosamine--N-acetylmuramyl-(pentapeptide) pyrophosphoryl-undecaprenol N-acetylglucosamine transferase: murG (LV515_03015).
D-Glucose <=> Sucrose. Sucrose + (2,1-beta-D-Fructosyl)n <=> D-Glucose + (2,1-beta-D-Fructosyl)n (R04194, EC 2.4.1.9). Catalysed by inulosucrase: LV515_00455.
Sucrose <=> D-Glucose 1-phosphate. Sucrose + Orthophosphate <=> D-Fructose + D-Glucose 1-phosphate (R00803, EC 2.4.1.7). Catalysed by sucrose phosphorylase: gtfA (LV515_07950).
O-Succinyl-L-homoserine <=> 2-Oxobutanoate. O-Succinyl-L-homoserine + H2O <=> 2-Oxobutanoate + Succinate + Ammonia (R00999, EC 2.5.1.48). Catalysed by cystathionine gamma-synthase: LV515_00940.
O-Succinyl-L-homoserine <=> L-Homocysteine. O-Succinyl-L-homoserine + Hydrogen sulfide <=> L-Homocysteine + Succinate (R01288, EC 2.5.1.48). Catalysed by cystathionine gamma-synthase: LV515_00940.
(Indol-3-yl)acetamide <=> Indole-3-acetate. (Indol-3-yl)acetamide + H2O <=> Indole-3-acetate + Ammonia (R03096, EC 3.5.1.4). Catalysed by amidase: LV515_04745.
Nicotinate D-ribonucleotide <=> Nicotinate. Nicotinate D-ribonucleotide + Diphosphate + ADP + Orthophosphate <=> Nicotinate + 5-Phospho-alpha-D-ribose 1-diphosphate + ATP + H2O + H+ (R01724, EC 6.3.4.21). Catalysed by nicotinate phosphoribosyltransferase: LV515_01405, LV515_07225.
NAD+ <=> NADP+. ATP + NAD+ <=> ADP + NADP+ (R00104, EC 2.7.1.23). Catalysed by NAD+ kinase: LV515_02940.
NAD+ <=> Nicotinamide. NAD+ + Histone N6-acetyl-L-lysine + H2O <=> Nicotinamide + Histone-L-lysine + O-Acetyl-ADP-ribose + H+ (R10633, EC 2.3.1.286). Catalysed by NAD-dependent protein deacetylase/lipoamidase: LV515_01020.
NAD+ <=> Nicotinamide. NAD+ + Protein N6-acetyl-L-lysine + H2O <=> Nicotinamide + Protein lysine + O-Acetyl-ADP-ribose + H+ (R10634, EC 2.3.1.286). Catalysed by NAD-dependent protein deacetylase/lipoamidase: LV515_01020.
dGDP <=> dGTP. dGTP + Pyruvate <=> dGDP + Phosphoenolpyruvate (R01858, EC 2.7.1.40). Catalysed by pyruvate kinase: pyk.
dGDP <=> dGMP. ATP + dGMP <=> ADP + dGDP (R02090, EC 2.7.4.8). Catalysed by guanylate kinase: LV515_05655, LV515_08200.
dCDP <=> dCMP. ATP + dCMP <=> ADP + dCDP (R01665, EC 2.7.4.25). Catalysed by CMP/dCMP kinase: LV515_03940.
L-Alanine <=> D-Alanine (R00401, EC 5.1.1.1). Catalysed by alanine racemase: LV515_01210.
L-Citrulline <=> L-Arginine. L-Arginine + H2O <=> L-Citrulline + Ammonia (R00552, EC 3.5.3.6). Catalysed by arginine deiminase: arcA (LV515_02190).
4-Guanidinobutanamide <=> 4-Guanidinobutanoate. 4-Guanidinobutanamide + H2O <=> 4-Guanidinobutanoate + Ammonia (R03180, EC 3.5.1.4). Catalysed by amidase: LV515_04745.
D-Gluconic acid <=> 6-Phospho-D-gluconate. ATP + D-Gluconic acid <=> ADP + 6-Phospho-D-gluconate (R01737, EC 2.7.1.12). Catalysed by gluconokinase: LV515_00960.
Thymidine <=> dTMP. ATP + Thymidine <=> ADP + dTMP (R01567, EC 2.7.1.21). Catalysed by thymidine kinase: LV515_02220.
Biotin <=> Biotinyl-5'-AMP. ATP + Biotin <=> Diphosphate + Biotinyl-5'-AMP (R01074, EC 6.3.4.15). Catalysed by BirA family transcriptional regulator, biotin operon repressor / biotin---[acetyl-CoA-carboxylase] ligase: LV515_09260.
Biotinyl-5'-AMP <=> Holo-[carboxylase]. Biotinyl-5'-AMP + Apo-[carboxylase] <=> AMP + Holo-[carboxylase] (R05145, EC 6.3.4.15). Catalysed by BirA family transcriptional regulator, biotin operon repressor / biotin---[acetyl-CoA-carboxylase] ligase: LV515_09260.
Maltose <=> D-Glucose. Maltose + Orthophosphate <=> D-Glucose + beta-D-Glucose 1-phosphate (R01555, EC 2.4.1.8). Catalysed by maltose phosphorylase: LV515_00250.
Tetrahydrobiopterin <=> 7,8-Dihydrobiopterin. Tetrahydrobiopterin + NADP+ <=> 7,8-Dihydrobiopterin + NADPH + H+ (R11765, EC 1.5.1.3). Catalysed by dihydrofolate reductase: LV515_03995.
Reduced FMN <=> FMN. Reduced FMN + NADP+ <=> FMN + NADPH + H+ (R05706, EC 1.5.1.38). Catalysed by FMN reductase (NADPH): LV515_00575.
Propanoate <=> Propanoyl phosphate. ATP + Propanoate <=> ADP + Propanoyl phosphate (R01353, EC 2.7.2.1). Catalysed by acetate kinase: LV515_02740.
myo-Inositol 4-phosphate <=> myo-Inositol. myo-Inositol 4-phosphate + H2O <=> myo-Inositol + Orthophosphate (R01186, EC 3.1.3.25). Catalysed by myo-inositol-1(or 4)-monophosphatase: LV515_03180.
3,4-Dihydroxymandelaldehyde <=> 3,4-Dihydroxyphenylethyleneglycol. 3,4-Dihydroxyphenylethyleneglycol + NAD+ <=> 3,4-Dihydroxymandelaldehyde + NADH + H+ (R04880, EC 1.1.1.1). Catalysed by acetaldehyde dehydrogenase / alcohol dehydrogenase: adhE; alcohol dehydrogenase, propanol-preferring: adhP, LV515_07900.
Creatinine <=> N-Methylhydantoin. Creatinine + H2O <=> N-Methylhydantoin + Ammonia (R02922, EC 3.5.4.21). Catalysed by cytosine/creatinine deaminase: codA.
3'-Phosphoadenylyl sulfate <=> Adenylyl sulfate. 3'-Phosphoadenylyl sulfate + H2O <=> Adenylyl sulfate + Orthophosphate (R00508, EC 3.1.3.7). Catalysed by bifunctional oligoribonuclease and PAP phosphatase NrnA: LV515_02600.
Galactitol <=> Galactitol 1-phosphate. Galactitol + Protein N(pi)-phospho-L-histidine <=> Galactitol 1-phosphate + Protein histidine (R05570, EC 2.7.1.200). Catalysed by galactitol PTS system EIIC component: LV515_09110.
UDP-L-arabinose <=> UDP-L-arabinofuranose (R09009, EC 5.4.99.9). Catalysed by UDP-galactopyranose mutase: glf.
Lactose <=> alpha-D-Glucose + D-Galactose. Lactose + H2O <=> alpha-D-Glucose + D-Galactose (R01678, EC 3.2.1.23). Catalysed by beta-galactosidase: LV515_01430, LV515_01435.
Raffinose <=> Sucrose. Raffinose + H2O <=> D-Galactose + Sucrose (R01103, EC 3.2.1.22). Catalysed by alpha-galactosidase: LV515_00980.
Melibiose <=> D-Glucose. Melibiose + H2O <=> D-Galactose + D-Glucose (R01101, EC 3.2.1.22). Catalysed by alpha-galactosidase: LV515_00980.
D-Gal alpha 1->6D-Gal alpha 1->6D-Glucose <=> D-Galactose. D-Gal alpha 1->6D-Gal alpha 1->6D-Glucose + H2O <=> D-Galactose + Melibiose (R05549, EC 3.2.1.22). Catalysed by alpha-galactosidase: LV515_00980.
Raffinose <=> Stachyose. Stachyose + H2O <=> Raffinose + D-Galactose (R03634, EC 3.2.1.22). Catalysed by alpha-galactosidase: LV515_00980.
sn-Glycerol 3-phosphate <=> Glycerone phosphate. sn-Glycerol 3-phosphate + NAD+ <=> Glycerone phosphate + NADH + H+ (R00842, EC 1.1.1.94). Catalysed by glycerol-3-phosphate dehydrogenase (NAD(P)+): LV515_01865.
sn-Glycerol 3-phosphate <=> Glycerone phosphate. sn-Glycerol 3-phosphate + NADP+ <=> Glycerone phosphate + NADPH + H+ (R00844, EC 1.1.1.94). Catalysed by glycerol-3-phosphate dehydrogenase (NAD(P)+): LV515_01865.
sn-Glycerol 3-phosphate <=> Glycerol. ATP + Glycerol <=> ADP + sn-Glycerol 3-phosphate (R00847, EC 2.7.1.30). Catalysed by glycerol kinase: glpK (LV515_05035).
sn-Glycerol 3-phosphate <=> 1-Acyl-sn-glycerol 3-phosphate. Acyl phosphate + sn-Glycerol 3-phosphate <=> 1-Acyl-sn-glycerol 3-phosphate + Orthophosphate (R12241, EC 2.3.1.275). Catalysed by acyl phosphate:glycerol-3-phosphate acyltransferase: LV515_04055.
1,2-Diacyl-sn-glycerol <=> Phosphatidate. ATP + 1,2-Diacyl-sn-glycerol <=> ADP + Phosphatidate (R02240, EC 2.7.1.107). Catalysed by diacylglycerol kinase (ATP): LV515_07375.
Diglucosyldiacylglycerol <=> Glycerophosphoglycoglycerolipid. Phosphatidylglycerol + Diglucosyldiacylglycerol <=> 1,2-Diacyl-sn-glycerol + Glycerophosphoglycoglycerolipid (R05081, EC 2.7.8.20). Catalysed by lipoteichoic acid synthase: LV515_08105, LV515_08490.
1,2-Diacyl-sn-glycerol <=> 1,2-Diacyl-3-alpha-D-glucosyl-sn-glycerol. UDP-glucose + 1,2-Diacyl-sn-glycerol <=> UDP + 1,2-Diacyl-3-alpha-D-glucosyl-sn-glycerol (R10850, EC 2.4.1.337). Catalysed by 1,2-diacylglycerol 3-alpha-glucosyltransferase: LV515_06725.
alpha-Kojibiosyldiacylglycerol <=> Glycerophosphoglycoglycerolipid. Phosphatidylglycerol + alpha-Kojibiosyldiacylglycerol <=> 1,2-Diacyl-sn-glycerol + Glycerophosphoglycoglycerolipid (R10849, EC 2.7.8.20). Catalysed by lipoteichoic acid synthase: LV515_08105, LV515_08490.
Taurocholate <=> Cholic acid. Taurocholate + H2O <=> Cholic acid + Taurine (R02797, EC 3.5.1.24). Catalysed by choloylglycine hydrolase: LV515_03785.
Glycocholate <=> Cholic acid. Glycocholate + H2O <=> Cholic acid + Glycine (R05835, EC 3.5.1.24). Catalysed by choloylglycine hydrolase: LV515_03785.
Lactosylceramide <=> Globotriaosylceramide. H2O + Globotriaosylceramide <=> D-Galactose + Lactosylceramide (R05961, EC 3.2.1.22). Catalysed by alpha-galactosidase: LV515_00980.
CDP-diacylglycerol <=> Phosphatidylglycerophosphate. CDP-diacylglycerol + sn-Glycerol 3-phosphate <=> CMP + Phosphatidylglycerophosphate (R01801, EC 2.7.8.5). Catalysed by CDP-diacylglycerol---glycerol-3-phosphate 3-phosphatidyltransferase: pgsA (LV515_02540).
Cardiolipin <=> Phosphatidylglycerol. 2 Phosphatidylglycerol <=> Cardiolipin + Glycerol (R07390, EC 2.7.8.-). Catalysed by cardiolipin synthase A/B: cls (LV515_00180), cls (LV515_00220).
D-Glucose 6-phosphate <=> D-Glucose. ATP + D-Glucose <=> ADP + D-Glucose 6-phosphate (R00299, EC 2.7.1.2). Catalysed by glucokinase: LV515_05805.
D-Glucose 6-phosphate <=> D-Fructose 6-phosphate (R00771, EC 5.3.1.9). Catalysed by glucose-6-phosphate isomerase: LV515_00855, LV515_02105.
Lactosylceramide <=> Glucosylceramide. Lactosylceramide + H2O <=> Glucosylceramide + D-Galactose (R03355, EC 3.2.1.23). Catalysed by beta-galactosidase: LV515_01430, LV515_01435.
Cys-Gly <=> Glycine + L-Cysteine. Cys-Gly + H2O <=> L-Cysteine + Glycine (R00899, EC 3.4.11.2). Catalysed by aminopeptidase N: LV515_04645.
R-S-Cysteinylglycine <=> S-Substituted L-cysteine. R-S-Cysteinylglycine + H2O <=> S-Substituted L-cysteine + Glycine (R04951, EC 3.4.11.2). Catalysed by aminopeptidase N: LV515_04645.
Glutathione disulfide <=> Glutathione. 2 Glutathione + NADP+ <=> Glutathione disulfide + NADPH + H+ (R00115, EC 1.8.1.7). Catalysed by glutathione reductase (NADPH): LV515_07940.
Peptide <=> L-Proline. Peptide + H2O <=> L-Proline + Peptide (R00135, EC 3.4.11.5). Catalysed by proline iminopeptidase: LV515_08255.
L-Asparagine <=> L-Aspartate. ATP + L-Aspartate + Ammonia <=> AMP + Diphosphate + L-Asparagine (R00483, EC 6.3.1.1). Catalysed by aspartate--ammonia ligase: LV515_09125.
L-Asparagine <=> L-Aspartate. L-Asparagine + H2O <=> L-Aspartate + Ammonia (R00485, EC 3.5.1.1). Catalysed by L-asparaginase: LV515_00070.
L-Asparagine <=> L-Aspartate. ATP + L-Aspartate + L-Glutamine + H2O <=> AMP + Diphosphate + L-Asparagine + L-Glutamate (R00578, EC 6.3.5.4). Catalysed by asparagine synthase (glutamine-hydrolysing): asnB (LV515_09235).
ITP <=> IMP. ITP + H2O <=> IMP + Diphosphate (R00720, EC 3.6.1.66). Catalysed by XTP/dITP diphosphohydrolase: LV515_02655, LV515_06135.
ITP <=> IDP. ATP + IDP <=> ADP + ITP (R00722, EC 2.7.4.6). Catalysed by nucleoside-diphosphate kinase: LV515_00970.
Ethanol <=> Acetaldehyde. Ethanol + NAD+ <=> Acetaldehyde + NADH + H+ (R00754, EC 1.1.1.1). Catalysed by acetaldehyde dehydrogenase / alcohol dehydrogenase: adhE; alcohol dehydrogenase, propanol-preferring: adhP, LV515_07900.
P1,P4-Bis(5'-uridyl) tetraphosphate <=> UTP. P1,P4-Bis(5'-uridyl) tetraphosphate + H2O <=> UTP + UMP (R00969, EC 3.6.1.17). Catalysed by bis(5'-nucleosidyl)-tetraphosphatase: LV515_08205.
D-Ribose <=> D-Ribose 5-phosphate. ATP + D-Ribose <=> ADP + D-Ribose 5-phosphate (R01051, EC 2.7.1.15). Catalysed by ribokinase: rbsK (LV515_09165).
ADP-ribose <=> D-Ribose 5-phosphate. ADP-ribose + H2O <=> AMP + D-Ribose 5-phosphate (R01054, EC 3.6.1.13, 3.6.1.-). Catalysed by ADP-ribose diphosphatase: LV515_03065.
Histamine <=> L-Histidine. L-Histidine <=> Histamine + CO2 (R01167, EC 4.1.1.22). Catalysed by histidine decarboxylase: LV515_08410.
Butanal <=> Butanoyl-CoA. Butanal + CoA + NAD+ <=> Butanoyl-CoA + NADH + H+ (R01172, EC 1.2.1.10). Catalysed by acetaldehyde dehydrogenase / alcohol dehydrogenase: adhE.
P1,P4-Bis(5'-guanosyl) tetraphosphate <=> GTP. P1,P4-Bis(5'-guanosyl) tetraphosphate + H2O <=> GTP + GMP (R01232, EC 3.6.1.17). Catalysed by bis(5'-nucleosidyl)-tetraphosphatase: LV515_08205.
O-Acetyl-L-homoserine <=> L-Homocysteine. O-Acetyl-L-homoserine + Hydrogen sulfide <=> L-Homocysteine + Acetate (R01287, EC 2.5.1.49). Catalysed by O-acetylhomoserine (thiol)-lyase: LV515_00590.
Acyl-[acyl-carrier protein] <=> trans-2,3-Dehydroacyl-[acyl-carrier protein]. Acyl-[acyl-carrier protein] + NADP+ <=> trans-2,3-Dehydroacyl-[acyl-carrier protein] + NADPH + H+ (R01404, EC 1.3.1.10). Catalysed by enoyl-[acyl-carrier protein] reductase I: fabI.
5-Methylcytosine <=> Thymine. 5-Methylcytosine + H2O <=> Thymine + Ammonia (R01411, EC 3.5.4.1). Catalysed by cytosine/creatinine deaminase: codA.
O-Acetyl-L-homoserine <=> L-Homoserine. Acetyl-CoA + L-Homoserine <=> CoA + O-Acetyl-L-homoserine (R01776, EC 2.3.1.31). Catalysed by homoserine O-succinyltransferase/O-acetyltransferase: LV515_00595.
O-Acetyl-L-homoserine <=> L-Homocysteine. O-Acetyl-L-homoserine + Thiosulfate + Thioredoxin + H+ <=> L-Homocysteine + Sulfite + Thioredoxin disulfide + Acetate (R02026). Catalysed by cystathionine gamma-synthase: LV515_00940; O-acetylhomoserine (thiol)-lyase: LV515_00590.
Nicotinamide D-ribonucleotide <=> NAD+. ATP + Nicotinamide D-ribonucleotide <=> Diphosphate + NAD+ (R00137, EC 2.7.7.18). Catalysed by nicotinate-nucleotide adenylyltransferase: LV515_05945.
Deoxyuridine <=> dUMP. ATP + Deoxyuridine <=> ADP + dUMP (R02099, EC 2.7.1.21). Catalysed by thymidine kinase: LV515_02220.
(R)-S-Lactoylglutathione <=> Methylglyoxal. (R)-S-Lactoylglutathione <=> Glutathione + Methylglyoxal (R02530, EC 4.4.1.5). Catalysed by lactoylglutathione lyase: LV515_00865.
beta-D-Fructose 6-phosphate <=> alpha-D-Glucose 6-phosphate. alpha-D-Glucose 6-phosphate <=> beta-D-Fructose 6-phosphate (R02740, EC 5.3.1.9). Catalysed by glucose-6-phosphate isomerase: LV515_00855, LV515_02105.
2-Deoxy-D-ribose 1-phosphate <=> 2-Deoxy-D-ribose 5-phosphate (R02749, EC 5.4.2.7). Catalysed by phosphopentomutase: LV515_00510.
2-Deoxy-D-ribose 5-phosphate <=> Deoxyribose. 2-Deoxy-D-ribose 5-phosphate + ADP <=> Deoxyribose + ATP (R02750, EC 2.7.1.15). Catalysed by ribokinase: rbsK.
3-Oxoacyl-[acyl-carrier protein] <=> (3R)-3-Hydroxyacyl-[acyl-carrier protein]. (3R)-3-Hydroxyacyl-[acyl-carrier protein] + NADP+ <=> 3-Oxoacyl-[acyl-carrier protein] + NADPH + H+ (R02767, EC 1.1.1.100). Catalysed by 3-oxoacyl-[acyl-carrier protein] reductase: LV515_09300.
(3R)-3-Hydroxyacyl-[acyl-carrier protein] <=> trans-2,3-Dehydroacyl-[acyl-carrier protein]. (3R)-3-Hydroxyacyl-[acyl-carrier protein] <=> trans-2,3-Dehydroacyl-[acyl-carrier protein] + H2O (R10208, EC 4.2.1.59). Catalysed by 3-hydroxyacyl-[acyl-carrier-protein] dehydratase: fabZ.
UDP-N-acetylmuramoyl-L-alanine <=> UDP-N-acetylmuramoyl-L-alanyl-D-glutamate. ATP + UDP-N-acetylmuramoyl-L-alanine + D-Glutamate <=> ADP + Orthophosphate + UDP-N-acetylmuramoyl-L-alanyl-D-glutamate (R02783, EC 6.3.2.9). Catalysed by UDP-N-acetylmuramoylalanine--D-glutamate ligase: LV515_03010.
UDP-N-acetylmuramoyl-L-alanyl-D-glutamate <=> UDP-N-acetylmuramoyl-L-alanyl-gamma-D-glutamyl-L-lysine. ATP + UDP-N-acetylmuramoyl-L-alanyl-D-glutamate + L-Lysine <=> ADP + Orthophosphate + UDP-N-acetylmuramoyl-L-alanyl-gamma-D-glutamyl-L-lysine (R02786, EC 6.3.2.7). Catalysed by UDP-N-acetylmuramoyl-L-alanyl-D-glutamate-L-lysine ligase: murE (LV515_09230).
UDP-N-acetylmuramoyl-L-alanyl-gamma-D-glutamyl-L-lysine <=> UDPMurNAc(oyl-L-Ala-D-gamma-Glu-L-Lys-D-Ala-D-Ala). ATP + UDP-N-acetylmuramoyl-L-alanyl-gamma-D-glutamyl-L-lysine + D-Alanyl-D-alanine <=> ADP + Orthophosphate + UDPMurNAc(oyl-L-Ala-D-gamma-Glu-L-Lys-D-Ala-D-Ala) (R04573, EC 6.3.2.10). Catalysed by UDP-N-acetylmuramoyl-tripeptide--D-alanyl-D-alanine ligase: murF.
UDPMurNAc(oyl-L-Ala-D-gamma-Glu-L-Lys-D-Ala-D-Ala) <=> MurAc(oyl-L-Ala-D-gamma-Glu-L-Lys-D-Ala-D-Ala)-diphospho-undecaprenol. UDPMurNAc(oyl-L-Ala-D-gamma-Glu-L-Lys-D-Ala-D-Ala) + di-trans,poly-cis-Undecaprenyl phosphate <=> UMP + MurAc(oyl-L-Ala-D-gamma-Glu-L-Lys-D-Ala-D-Ala)-diphospho-undecaprenol (R05629, EC 2.7.8.13). Catalysed by phospho-N-acetylmuramoyl-pentapeptide-transferase: LV515_03005.
MurAc(oyl-L-Ala-D-gamma-Glu-L-Lys-D-Ala-D-Ala)-diphospho-undecaprenol <=> Undecaprenyl-diphospho-N-acetylmuramoyl-(N-acetylglucosamine)-L-alanyl-gamma-D-glutamyl-L-lysyl-D-alanyl-D-alanine. MurAc(oyl-L-Ala-D-gamma-Glu-L-Lys-D-Ala-D-Ala)-diphospho-undecaprenol + UDP-N-acetyl-alpha-D-glucosamine <=> Undecaprenyl-diphospho-N-acetylmuramoyl-(N-acetylglucosamine)-L-alanyl-gamma-D-glutamyl-L-lysyl-D-alanyl-D-alanine + UDP (R05662, EC 2.4.1.227). Catalysed by UDP-N-acetylglucosamine--N-acetylmuramyl-(pentapeptide) pyrophosphoryl-undecaprenol N-acetylglucosamine transferase: murG.
Undecaprenyl-diphospho-N-acetylmuramoyl-(N-acetylglucosamine)-L-alanyl-gamma-D-glutamyl-L-lysyl-D-alanyl-D-alanine <=> Undecaprenyl-diphospho-N-acetylmuramoyl-(N-acetylglucosamine)-L-alanyl-D-isoglutaminyl-L-lysyl-D-alanyl-D-alanine. ATP + Undecaprenyl-diphospho-N-acetylmuramoyl-(N-acetylglucosamine)-L-alanyl-gamma-D-glutamyl-L-lysyl-D-alanyl-D-alanine + Ammonia <=> ADP + Orthophosphate + Undecaprenyl-diphospho-N-acetylmuramoyl-(N-acetylglucosamine)-L-alanyl-D-isoglutaminyl-L-lysyl-D-alanyl-D-alanine (R05030, EC 6.3.5.13). Catalysed by lipid II isoglutaminyl synthase (glutamine-hydrolysing): LV515_02210; lipid II isoglutaminyl synthase (glutamine-hydrolysing): LV515_02215.
P1,P4-Bis(5'-xanthosyl) tetraphosphate <=> XTP. P1,P4-Bis(5'-xanthosyl) tetraphosphate + H2O <=> XTP + Xanthosine 5'-phosphate (R02805, EC 3.6.1.17). Catalysed by bis(5'-nucleosidyl)-tetraphosphatase: LV515_08205.
XTP <=> Xanthosine 5'-phosphate. XTP + H2O <=> Xanthosine 5'-phosphate + Diphosphate (R02720, EC 3.6.1.66). Catalysed by XTP/dITP diphosphohydrolase: LV515_02655, LV515_06135.
Pantetheine <=> Pantetheine 4'-phosphate. ATP + Pantetheine <=> ADP + Pantetheine 4'-phosphate (R02971, EC 2.7.1.33). Catalysed by type I pantothenate kinase: LV515_08100.
3-Mercaptolactate <=> Mercaptopyruvate. 3-Mercaptolactate + NAD+ <=> Mercaptopyruvate + NADH + H+ (R03104, EC 1.1.1.27). Catalysed by L-lactate dehydrogenase: LV515_03640, LV515_03715, LV515_06110, LV515_07135, LV515_09170.
UDP-N-acetylmuramoyl-L-alanine <=> UDP-N-acetylmuramate. ATP + UDP-N-acetylmuramate + L-Alanine <=> ADP + Orthophosphate + UDP-N-acetylmuramoyl-L-alanine (R03193, EC 6.3.2.8). Catalysed by UDP-N-acetylmuramate--alanine ligase: LV515_06020.
O-Acetyl-L-homoserine <=> L-Cystathionine. O-Acetyl-L-homoserine + L-Cysteine <=> L-Cystathionine + Acetate (R03217, EC 2.5.1.48). Catalysed by cystathionine gamma-synthase: LV515_00940.
2-Carboxy-2,5-dihydro-5-oxofuran-2-acetate <=> 2-Oxo-2,3-dihydrofuran-5-acetate. 2-Carboxy-2,5-dihydro-5-oxofuran-2-acetate <=> 2-Oxo-2,3-dihydrofuran-5-acetate + CO2 (R03470, EC 4.1.1.44). Catalysed by 4-carboxymuconolactone decarboxylase: LV515_04285.
Carbamate <=> Carbamoyl phosphate. ATP + Carbamate <=> ADP + Carbamoyl phosphate (R01395, EC 2.7.2.2, 6.3.5.5). Catalysed by carbamate kinase: arcC; carbamoyl-phosphate synthase large subunit: LV515_04615; carbamoyl-phosphate synthase small subunit: LV515_04620.
Phylloquinone <=> Phylloquinol. Phylloquinone + NADH + H+ <=> Phylloquinol + NAD+ (R03816, EC 1.6.5.2). Catalysed by NAD(P)H dehydrogenase (quinone): LV515_09160.
Glutaminyl-tRNA <=> L-Glutamyl-tRNA(Gln). Glutaminyl-tRNA + L-Glutamate + Orthophosphate + ADP <=> L-Glutamyl-tRNA(Gln) + L-Glutamine + ATP + H2O (R03905, EC 6.3.5.7). Catalysed by aspartyl-tRNA(Asn)/glutamyl-tRNA(Gln) amidotransferase subunit A: gatA (LV515_07385); aspartyl-tRNA(Asn)/glutamyl-tRNA(Gln) amidotransferase subunit C: gatC (LV515_07390).
L-Glutamyl-tRNA(Gln) <=> L-Glutamate. ATP + L-Glutamate + tRNA(Gln) <=> AMP + Diphosphate + L-Glutamyl-tRNA(Gln) (R03651, EC 6.1.1.24). Catalysed by nondiscriminating glutamyl-tRNA synthetase: LV515_05780.
alpha-D-Galactosyl-(1->4)-beta-D-galactosyl-(1->4)-beta-D-glucosyl-(1<->1)-ceramide <=> Lactosylceramide. alpha-D-Galactosyl-(1->4)-beta-D-galactosyl-(1->4)-beta-D-glucosyl-(1<->1)-ceramide + H2O <=> D-Galactose + Lactosylceramide (R03618, EC 3.2.1.22). Catalysed by alpha-galactosidase: LV515_00980.
(2S,3S)-3-Hydroxy-2-methylbutanoyl-CoA <=> 2-Methylacetoacetyl-CoA. (2S,3S)-3-Hydroxy-2-methylbutanoyl-CoA + NAD+ <=> 2-Methylacetoacetyl-CoA + NADH + H+ (R04203, EC 1.1.1.35). Catalysed by 3-hydroxyacyl-CoA dehydrogenase: LV515_07955.
4-Hydroxyphenylethanol <=> 4-Hydroxyphenylacetaldehyde. 4-Hydroxyphenylethanol + NAD+ <=> 4-Hydroxyphenylacetaldehyde + NADH + H+ (R04304, EC 1.1.1.90). Catalysed by aryl-alcohol dehydrogenase: LV515_00080, LV515_04845.
L-Selenocysteine <=> L-Selenocystathionine. O-Phosphorylhomoserine + L-Selenocysteine <=> L-Selenocystathionine + Orthophosphate (R04944, EC 2.5.1.48). Catalysed by cystathionine gamma-synthase: LV515_00940.
L-Selenocystathionine <=> Selenohomocysteine. L-Selenocystathionine + H2O <=> Selenohomocysteine + Ammonia + Pyruvate (R04941, EC 4.4.1.13). Catalysed by cysteine-S-conjugate beta-lyase: LV515_00935, LV515_01450; cysteine-S-conjugate beta-lyase: LV515_09180.
Selenohomocysteine <=> L-Selenomethionine. Selenohomocysteine + 5-Methyltetrahydropteroyltri-L-glutamate <=> L-Selenomethionine + Tetrahydropteroyltri-L-glutamate (R09365, EC 2.1.1.14). Catalysed by 5-methyltetrahydropteroyltriglutamate--homocysteine methyltransferase: metE.
L-Selenocysteine <=> L-Selenocystathionine. O-Succinyl-L-homoserine + L-Selenocysteine <=> L-Selenocystathionine + Succinate (R04946, EC 2.5.1.48). Catalysed by cystathionine gamma-synthase: LV515_00940.
trans-3-Chloroallyl aldehyde <=> trans-3-Chloro-2-propene-1-ol. trans-3-Chloro-2-propene-1-ol + NAD+ <=> trans-3-Chloroallyl aldehyde + NADH + H+ (R05233, EC 1.1.1.1). Catalysed by acetaldehyde dehydrogenase / alcohol dehydrogenase: adhE; alcohol dehydrogenase, propanol-preferring: adhP, LV515_07900.
cis-3-Chloroallyl aldehyde <=> cis-3-Chloro-2-propene-1-ol. cis-3-Chloro-2-propene-1-ol + NAD+ <=> cis-3-Chloroallyl aldehyde + NADH + H+ (R05234, EC 1.1.1.1). Catalysed by acetaldehyde dehydrogenase / alcohol dehydrogenase: adhE; alcohol dehydrogenase, propanol-preferring: adhP, LV515_07900.
Chloroacetic acid <=> Glycolate. Chloroacetic acid + H2O <=> Glycolate + Hydrochloric acid (R05287, EC 3.8.1.2). Catalysed by 2-haloacid dehalogenase: LV515_03645.
(R)-Lipoate <=> Lipoyl-AMP. ATP + (R)-Lipoate <=> Diphosphate + Lipoyl-AMP (R07770, EC 6.3.1.20). Catalysed by lipoate---protein ligase: LV515_04160, LV515_04430, LV515_04825, LV515_08575.
(S)-2-Aminobutanoate <=> gamma-L-Glutamyl-L-2-aminobutyrate. ATP + L-Glutamate + (S)-2-Aminobutanoate <=> ADP + Orthophosphate + gamma-L-Glutamyl-L-2-aminobutyrate (R10993, EC 6.3.2.2). Catalysed by glutamate---cysteine ligase: LV515_00260, LV515_07140.
(R)-Lipoate <=> Enzyme N6-(lipoyl)lysine. ATP + (R)-Lipoate + [Lipoyl-carrier protein]-L-lysine <=> Protein N6-(lipoyl)lysine + AMP + Diphosphate (R11143, EC 6.3.1.20). Catalysed by lipoate---protein ligase: LV515_04160, LV515_04430, LV515_04825, LV515_08575.
Acyl-[acyl-carrier protein] <=> Acyl phosphate. Acyl-[acyl-carrier protein] + Orthophosphate <=> Acyl phosphate + Acyl-carrier protein (R12240, EC 2.3.1.274). Catalysed by phosphate acyltransferase: plsX (LV515_05580).
(R)-Lipoate <=> Lipoylprotein. ATP + (R)-Lipoate + Glycine cleavage system H <=> Lipoylprotein + AMP + Diphosphate (R12433, EC 6.3.1.20). Catalysed by lipoate---protein ligase: LV515_04160, LV515_04430, LV515_04825, LV515_08575.
Dihydrolipoate <=> Dihydrolipoyl-AMP. ATP + Dihydrolipoate <=> Dihydrolipoyl-AMP + Diphosphate (R12434). Catalysed by lipoate---protein ligase: LV515_04160, LV515_04430, LV515_04825, LV515_08575.
Acyl-[acyl-carrier protein] + Malonyl-[acyl-carrier protein] <=> 3-Oxoacyl-[acyl-carrier protein] + CO2 + Acyl-carrier protein (R02768, EC 2.3.1.179). Catalysed by 3-oxoacyl-[acyl-carrier-protein] synthase II: fabF.

Other genes on the map:
atpB (LV515_02265): F0F1 ATP synthase subunit A [K02108]
atpF (LV515_02275): F0F1 ATP synthase subunit B [K02109]
atpE (LV515_02270): F0F1 ATP synthase subunit C [K02110]
LV515_02285: F0F1 ATP synthase subunit alpha [K02111; EC 7.1.2.2, 7.2.2.1]
atpD (LV515_02295): F0F1 ATP synthase subunit beta [K02112; EC 7.1.2.2, 7.2.2.1]
LV515_02280: F0F1 ATP synthase subunit delta [K02113]
LV515_02300: F0F1 ATP synthase subunit epsilon [K02114]
LV515_02290: F0F1 ATP synthase subunit gamma [K02115]
LV515_04900: glycosyltransferase [K02840; EC 2.4.1.-]
LV515_02480: NAD(P)/FAD-dependent oxidoreductase [K03885; EC 1.6.5.9]
LV515_04735: PBP1A family penicillin-binding protein [K05366; EC 2.4.99.28, 3.4.16.4]
LV515_08495: D-alanyl-D-alanine carboxypeptidase [K07258; EC 3.4.16.4]
LV515_03000: PASTA domain-containing protein [K08724]
LV515_05830: penicillin-binding protein 2 [K21465]

Modules complete in this genome:
C10-C20 isoprenoid biosynthesis, bacteria (M00364)
De novo purine biosynthesis, PRPP + glutamine => IMP (M00048)
Adenine ribonucleotide biosynthesis, IMP => ADP,ATP (M00049)
Guanine ribonucleotide biosynthesis, IMP => GDP,GTP (M00050)
Pyrimidine ribonucleotide biosynthesis, UMP => UDP/UTP,CDP/CTP (M00052)
Deoxyribonucleotide biosynthesis, ADP/GDP/CDP/UDP => dATP/dGTP/dCTP/dUTP (M00053)
C1-unit interconversion, prokaryotes (M00140)
Glycolysis, core module involving three-carbon compounds (M00002)
PRPP biosynthesis, ribose-5P => PRPP (M00005)
Pentose phosphate pathway, oxidative phase, glucose-6P => ribulose-5P (M00006)
Proline biosynthesis, glutamate => proline (M00015)
Methionine biosynthesis, aspartate => homoserine => methionine (M00017)
Threonine biosynthesis, aspartate => homoserine => threonine (M00018)
Coenzyme A biosynthesis, pantothenate => CoA (M00120)
UDP-Glc biosynthesis, Glc => UDP-Glc (M00549)
Galactose degradation, Leloir pathway, galactose => alpha-D-glucose-1P (M00632)
UDP-Gal biosynthesis, Gal => UDP-Gal (M00554)
F-type ATPase, prokaryotes and chloroplasts (M00157)
Phosphate acetyltransferase-acetate kinase pathway, acetyl-CoA => acetate (M00579)
Fatty acid biosynthesis, initiation (M00082)
Fatty acid biosynthesis, elongation (M00083)
Pyruvate oxidation, pyruvate => acetyl-CoA (M00307)
Arginine biosynthesis, ornithine => arginine (M00844)
Pyrimidine deoxyribonucleotide biosynthesis, UDP => dTTP (M00938)
UDP-GlcNAc biosynthesis, prokaryotes, Fru-6P => UDP-GlcNAc (M00909)
Thiamine salvage pathway, HMP/HET => TMP (M00899)
UDP-MurNAc biosynthesis, Fru-6P => UDP-MurNAc (M00995)
UDP-Galf biosynthesis, UDP-Glc => UDP-Galf (M01004)

Related pathways:
Glycolysis / Gluconeogenesis; Citrate cycle (TCA cycle); Pentose phosphate pathway; Pentose and glucuronate interconversions; Fructose and mannose metabolism; Galactose metabolism; Fatty acid biosynthesis; Fatty acid elongation; Fatty acid degradation; Mycolic acid biosynthesis; Secondary bile acid biosynthesis; Ubiquinone and other terpenoid-quinone biosynthesis; Oxidative phosphorylation; Arginine biosynthesis; Purine metabolism; Pyrimidine metabolism; Alanine, aspartate and glutamate metabolism; Glycine, serine and threonine metabolism; Monobactam biosynthesis; Cysteine and methionine metabolism; Valine, leucine and isoleucine degradation; Lysine biosynthesis; Lysine degradation; Arginine and proline metabolism; Carbapenem biosynthesis; Histidine metabolism; Tyrosine metabolism; Phenylalanine metabolism; Benzoate degradation; Tryptophan metabolism; Taurine and hypotaurine metabolism; Selenocompound metabolism; Cyanoamino acid metabolism; D-Amino acid metabolism; Glutathione metabolism; Starch and sucrose metabolism; Other glycan degradation; Amino sugar and nucleotide sugar metabolism; Streptomycin biosynthesis; O-Antigen nucleotide sugar biosynthesis; Exopolysaccharide biosynthesis; Peptidoglycan biosynthesis; Teichoic acid biosynthesis; Glycerolipid metabolism; Inositol phosphate metabolism; Glycerophospholipid metabolism; Sphingolipid metabolism; Pyruvate metabolism; Xylene degradation; Chloroalkane and chloroalkene degradation; Naphthalene degradation; Aminobenzoate degradation; Glyoxylate and dicarboxylate metabolism; Propanoate metabolism; Styrene degradation; Butanoate metabolism; One carbon pool by folate; Methane metabolism; Carbon fixation by Calvin cycle; Other carbon fixation pathways; Thiamine metabolism; Riboflavin metabolism; Nicotinate and nicotinamide metabolism; Pantothenate and CoA biosynthesis; Biotin metabolism; Lipoic acid metabolism; Folate biosynthesis; Porphyrin metabolism; Terpenoid backbone biosynthesis; Nitrogen metabolism; Sulfur metabolism
